AGORA 1.03 Lactobacillus coryniformis subsp. coryniformis CECT 5711: Citric acid cycle
Organism: Lactobacillus coryniformis subsp. coryniformis CECT 5711
13 reactions and 10 genes.

reaction | equation | compartment | EC | gene rule | PMID
Aconitase | Citrate <-> Isocitrate | cytosol | 4.2.1.3 | unknown genes and g.25201.CDS.1563 and unknown gene | -
aconitase (half-reaction B, Isocitrate hydro-lyase) | cis-Aconitate + H2O <-> Isocitrate | cytosol | 4.2.1.3 | unknown gene and g.25201.CDS.1563 | -
aconitase (half-reaction A, Citrate hydro-lyase) | Citrate <-> cis-Aconitate + H2O | cytosol | 4.2.1.3 | unknown gene and g.25201.CDS.1563 | -
Oxaloacetate synthase, reversible | Citrate + CoA + H+ <-> Acetyl-CoA + H2O + Oxaloacetate | cytosol | - | g.25201.CDS.1814 or g.25201.CDS.426 | -
ITP oxaloacetate carboxy lyase adding ITP phosphoenolpyruvate forming, irreversible | ITP(3-) + Oxaloacetate -> CO2 + IDP(3-) + Phosphoenolpyruvate | cytosol | - | g.25201.CDS.926 | -
phosphoenolpyruvate carboxykinase | ATP + Oxaloacetate <-> ADP + CO2 + Phosphoenolpyruvate | cytosol | - | g.25201.CDS.532 | -
fumarate reductase | Fumarate + Menaquinol 8 -> Menaquinone 8 + Succinate | cytosol | - | unknown genes and (g.25201.CDS.2352 or g.25201.CDS.59) and unknown genes | -
succinate dehydrogenase | FAD + Succinate <-> FADH2 + Fumarate | cytosol | 1.3.5.1 | g.25201.CDS.2352 or g.25201.CDS.59 | -
fumarate reductase | 2-Demethylmenaquinol 8 + Fumarate -> 2-Demethylmenaquinone 8 + Succinate | cytosol | 1.3.99.1 | unknown genes and (g.25201.CDS.2352 or g.25201.CDS.59) and unknown genes | -
succinate dehydrogenase (irreversible) | Ubiquinone-8 + Succinate -> Fumarate + Ubiquinol-8 | cytosol | - | unknown genes and (g.25201.CDS.59 or g.25201.CDS.2352) | -
fumarate reductase | Fumarate + Ubiquinol-8 -> Ubiquinone-8 + Succinate | cytosol | - | - | -
Fumarase | Fumarate + H2O <-> (S)-malate(2-) | cytosol | 4.2.1.2 | g.25201.CDS.349 | -
malic enzyme (NAD) | (S)-malate(2-) + NAD+ -> CO2 + NADH + pyruvate | cytosol | 1.1.1.38, 1.1.1.39 | g.25201.CDS.2402 or g.25201.CDS.1457 | -